Gut microbiome atlas model msp_0036: Purine metabolism
Organism: Bacteroides eggerthii (metagenomic species pangenome msp_0036)
70 reactions.
The model file names no subsystems; reactions are grouped by the subsystem or pathway that their identifiers have in BiGG, VMH, KEGG or MetaCyc, so a group may be only a fragment of its pathway.

1. ATP phosphohydrolase (protein-secreting), EC 3.6.1.3, 3.6.1.5, 3.6.1.8, 3.6.1.15, 3.6.3.1, 3.6.3.2, 3.6.3.3, 3.6.3.4, 3.6.3.5, 3.6.3.6, 3.6.3.7, 3.6.3.8, 3.6.3.9, 3.6.3.10, 3.6.3.11, 3.6.3.12, 3.6.3.14, 3.6.3.15, 3.6.3.16, 3.6.3.17, 3.6.3.18, 3.6.3.19, 3.6.3.20, 3.6.3.21, 3.6.3.22, 3.6.3.23, 3.6.3.24, 3.6.3.25, 3.6.3.26, 3.6.3.27, 3.6.3.28, 3.6.3.29, 3.6.3.30, 3.6.3.31, 3.6.3.32, 3.6.3.33, 3.6.3.34, 3.6.3.35, 3.6.3.36, 3.6.3.37, 3.6.3.38, 3.6.3.39, 3.6.3.40, 3.6.3.41, 3.6.3.42, 3.6.3.43, 3.6.3.44, 3.6.3.46, 3.6.3.47, 3.6.3.48, 3.6.3.49, 3.6.3.50, 3.6.3.51, 3.6.3.52, 3.6.3.53, 3.6.4.1, 3.6.4.2, 3.6.4.3, 3.6.4.4, 3.6.4.5, 3.6.4.6, 3.6.4.7, 3.6.4.8, 3.6.4.9, 3.6.4.10, 3.6.4.11, 3.6.1.-
   H2O + ATP -> ADP + Phosphate + H+  (cytosol)

2. ATP pyrophosphate-lyase (cyclizing), EC 4.6.1.1
   ATP -> PPi + cAMP  (cytosol)

3. Adenosine 3',5'-phosphate 5'-nucleotidohydrolase, EC 3.1.4.17
   H2O + cAMP -> AMP  (cytosol)

4. ATP:AMP phosphotransferase, EC 2.7.4.3
   ATP + AMP <-> 2 ADP  (cytosol)

5. Urea amidohydrolase, EC 3.5.1.5
   H2O + 2 H+ + Urea -> CO2 + 2 NH3  (cytosol)

6. AMP phosphoribohydrolase, EC 3.2.2.4
   H2O + AMP <-> ribose-5-phosphate + Adenine  (cytosol)

7. AMP:pyrophosphate phosphoribosyltransferase, EC 2.4.2.7, 2.4.2.8
   PRPP + Adenine -> PPi + AMP  (cytosol)

8. Adenosine:orthophosphate ribosyltransferase, EC 2.4.2.1
   Phosphate + H+ + Adenosine <-> Adenine + Ribose 1-phosphate  (cytosol)

9. Deoxyadenosine:orthophosphate ribosyltransferase, EC 2.4.2.1, 2.4.2.4
   Phosphate + H+ + Deoxyadenosine <-> Adenine + deoxyribose-1-phosphate  (cytosol)

10. Deoxyguanosine:orthophosphate ribosyltransferase, EC 2.4.2.1, 2.4.2.4
   Phosphate + H+ + Deoxyguanosine <-> Guanine + deoxyribose-1-phosphate  (cytosol)

11. GMP:pyrophosphate phosphoribosyltransferase, EC 2.4.2.7, 2.4.2.8, 2.4.2.22
   PRPP + Guanine -> PPi + GMP  (cytosol)

12. ATP:(d)GMP phosphotransferase, EC 2.7.4.8
   ATP + GMP <-> ADP + GDP  (cytosol)

13. Guanosine 5'-monophosphate phosphohydrolase, EC 3.1.3.5, 3.1.3.5
   H2O + GMP -> Phosphate + H+ + Guanosine  (cytosol)

14. guanosine:orthophosphate ribosyltransferase, EC 2.4.2.1, 2.4.2.15
   Phosphate + H+ + Guanosine <-> Guanine + Ribose 1-phosphate  (cytosol)

15. Guanine aminohydrolase, EC 3.5.4.3
   H2O + H+ + Guanine -> NH3 + XAN  (cytosol)

16. XMP:pyrophosphate phosphoribosyltransferase, EC 2.4.2.22, 2.4.2.8
   PRPP + XAN -> PPi + XMP  (cytosol)

17. IMP:NAD+ oxidoreductase, EC 1.1.1.205
   H2O + NAD + IMP <-> NADH + H+ + XMP  (cytosol)

18. Xanthosine-5'-phosphate:ammonia ligase (AMP-forming), EC 6.3.4.1, 6.3.5.2
   ATP + NH3 + XMP <-> PPi + AMP + H+ + GMP  (cytosol)

19. Xanthosine-5'-phosphate:L-glutamine amido-ligase (AMP-forming), EC 6.3.5.2
   H2O + ATP + L-Glutamine + XMP -> PPi + AMP + L-Glutamate + H+ + GMP  (cytosol)

20. Xanthosine 5'-phosphate phosphohydrolase, EC 3.1.3.5, 3.1.3.5
   H2O + XMP -> Phosphate + H+ + Xanthosine  (cytosol)

21. Xanthosine:orthophosphate ribosyltransferase, EC 2.4.2.1
   Phosphate + H+ + Xanthosine <-> XAN + Ribose 1-phosphate  (cytosol)

22. inosine:orthophosphate ribosyltransferase, EC 2.4.2.1, 2.4.2.15
   Phosphate + H+ + Inosine <-> HYXN + Ribose 1-phosphate  (cytosol)

23. IMP:pyrophosphate phosphoribosyltransferase, EC 2.4.2.8
   PRPP + HYXN -> PPi + IMP  (cytosol)

24. Inosine 5'-monophosphate phosphohydrolase, EC 3.1.3.5, 3.1.3.5
   H2O + IMP -> Phosphate + H+ + Inosine  (cytosol)

25. IMP 1,2-hydrolase (decyclizing), EC 3.5.4.10
   H2O + IMP <-> FAICAR  (cytosol)

26. IMP:L-aspartate ligase (GDP-forming), EC 6.3.4.4
   GTP + L-Aspartate + IMP <-> Phosphate + GDP + 2 H+ + Adenylosuccinate  (cytosol)

27. N6-(1,2-Dicarboxyethyl)AMP AMP-lyase, EC 4.3.2.2
   Adenylosuccinate <-> AMP + Fumarate  (cytosol)

28. 1-(5'-Phosphoribosyl)-5-amino-4-(N-succinocarboxamide)-imidazole, EC 4.3.2.2
   SAICAR <-> Fumarate + AICAR  (cytosol)

29. 10-Formyltetrahydrofolate:5'-phosphoribosyl-5-amino-4-, EC 2.1.2.3
   10-Formyltetrahydrofolate + AICAR -> Tetrahydrofolate + FAICAR  (cytosol)

30. Deoxyinosine:orthophosphate ribosyltransferase, EC 2.4.2.1, 2.4.2.4
   Phosphate + H+ + Deoxyinosine <-> HYXN + deoxyribose-1-phosphate  (cytosol)

31. Adenosine 5'-monophosphate phosphohydrolase, EC 3.1.3.5, 3.1.3.5
   H2O + AMP -> Phosphate + H+ + Adenosine  (cytosol)

32. ATP:adenosine 5'-phosphotransferase, EC 2.7.1.20, 2.7.1.74
   ATP + Adenosine -> ADP + AMP  (cytosol)

33. Adenosine aminohydrolase, EC 3.5.4.4
   H2O + H+ + Adenosine -> NH3 + Inosine  (cytosol)

34. Guanosine-3',5'-bis(diphosphate) 3'-pyrophosphohydrolase, EC 3.1.7.2
   H2O + Guanosine 3',5'-bis(diphosphate) -> PPi + GDP  (cytosol)

35. Guanosine 5'-triphosphate pyrophosphohydrolase, EC 3.6.1.8, 3.6.1.19
   H2O + GTP -> PPi + GMP  (cytosol)

36. ATP:GTP 3'-pyrophosphotransferase, EC 2.7.6.5
   ATP + GTP -> AMP + Guanosine 5'-triphosphate,3'-diphosphate  (cytosol)

37. GTP:pyruvate O2-phosphotransferase, EC 2.7.1.40
   GDP + Phosphoenolpyruvate -> Pyruvate + GTP  (cytosol)

38. GTP pyrophosphate-lyase (cyclizing), EC 4.6.1.1, 4.6.1.2
   GTP -> PPi + cGMP  (cytosol)

39. Inosine 5'-triphosphate pyrophosphohydrolase, EC 3.6.1.8, 3.6.1.19
   H2O + ITP -> PPi + IMP  (cytosol)

40. ADPribose ribophosphohydrolase, EC 3.6.1.13
   H2O + ADPribose -> AMP + ribose-5-phosphate  (cytosol)

41. 5-Phosphoribosylamine:pyrophosphate phosphoribosyltransferase, EC 2.4.2.14
   H2O + L-Glutamine + PRPP -> PPi + L-Glutamate + 5-Phosphoribosylamine  (cytosol)

42. 5-Phospho-D-ribosylamine:glycine ligase (ADP-forming), EC 6.3.4.13
   ATP + Glycine + 5-Phosphoribosylamine -> ADP + Phosphate + H+ + GAR  (cytosol)

43. 10-Formyltetrahydrofolate:5'-phosphoribosylglycinamide, EC 2.1.2.2
   10-Formyltetrahydrofolate + GAR -> H+ + Tetrahydrofolate + N-Formyl-GAR  (cytosol)

44. 5'-Phosphoribosylformylglycinamide:L-glutamine amido-ligase, EC 6.3.5.3
   H2O + ATP + L-Glutamine + N-Formyl-GAR -> ADP + Phosphate + L-Glutamate + H+ + 5'-Phosphoribosylformylglycinamidine  (cytosol)

45. 2-(Formamido)-N1-(5-phosphoribosyl)acetamidine cyclo-ligase, EC 6.3.3.1
   ATP + 5'-Phosphoribosylformylglycinamidine <-> ADP + Phosphate + H+ + AIR  (cytosol)

46. P1,P4-Bis(5'-nucleosyl)-tetraphosphate nucleotidohydrolase, EC 3.6.1.17
   H2O + GppppG -> GTP + GMP  (cytosol)

47. Deoxyadenosine aminohydrolase, EC 3.5.4.4
   H2O + H+ + Deoxyadenosine -> NH3 + Deoxyinosine  (cytosol)

48. P1,P4-Bis(5'-nucleosyl)-tetraphosphate nucleotidohydrolase, EC 3.6.1.17
   H2O + XppppX -> XMP + XTP  (cytosol)

49. XTP pyrophosphohydrolase, EC 3.6.1.19
   H2O + XTP -> PPi + XMP  (cytosol)

50. 2'-Deoxyinosine-5'-triphosphate pyrophosphohydrolase, EC 3.6.1.19
   H2O + dITP -> PPi + dIMP  (cytosol)

51. 2',3'-Cyclic AMP 3'-nucleotidohydrolase, EC 3.1.4.16
   H2O + 2',3'-Cyclic AMP -> 3'-AMP  (cytosol)

52. 3'-Adenosine monophosphate phosphohydrolase, EC 3.1.3.6
   H2O + 3'-AMP -> Phosphate + H+ + Adenosine  (cytosol)

53. 1-(5'-Phosphoribosyl)-5-amino-4-imidazolecarboxamide:pyrophosphate, EC 2.4.2.7
   PRPP + 5-Amino-4-imidazolecarboxyamide -> PPi + AICAR  (cytosol)

54. 1-(5-Phosphoribosyl)-5-amino-4-carboxyimidazole:L-aspartate ligase, EC 6.3.2.6
   ATP + L-Aspartate + 5'-Phosphoribosyl-4-carboxy-5-aminoimidazole -> ADP + Phosphate + 2 H+ + SAICAR  (cytosol)

55. 2',3'-Cyclic GMP 3'-nucleotidohydrolase, EC 3.1.4.16
   H2O + 2',3'-Cyclic GMP -> Gp  (cytosol)

56. Guanosine 3'-phosphate phosphohydrolase, EC 3.1.3.6
   H2O + Gp -> Phosphate + H+ + Guanosine  (cytosol)

57. 5-carboxyamino-1-(5-phospho-D-ribosyl)imidazole carboxymutase, EC 5.4.99.18
   5'-Phosphoribosyl-4-carboxy-5-aminoimidazole -> H+ + 5-phosphoribosyl-5-carboxyaminoimidazole  (cytosol)

58. Ribonucleotide reductase: GDP, EC 1.17.4.1
   GDP + trdrd -> H2O + dGDP + trdox  (cytosol)

59. dATP:pyruvate O2-phosphotransferase, EC 2.7.1.40
   Phosphoenolpyruvate + dGDP -> Pyruvate + dGTP  (cytosol)

60. 2'-Deoxyguanosine 5'-triphosphate pyrophosphohydrolase, EC 3.6.1.19
   H2O + dGTP -> PPi + dGMP  (cytosol)

61. 2'-Deoxyguanosine 5'-monophosphate phosphohydrolase, EC 3.1.3.5, 3.1.3.5
   H2O + dGMP -> Phosphate + H+ + Deoxyguanosine  (cytosol)

62. dGTP triphosphohydrolase, EC 3.1.5.1
   H+ + Deoxyguanosine + Triphosphate -> H2O + dGTP  (cytosol)

63. ATP:(d)GMP phosphotransferase, EC 2.7.4.12, 2.7.4.8
   ATP + dGMP <-> ADP + dGDP  (cytosol)

64. Ribonucleotide reductase: GTP, EC 1.17.4.2
   GTP + trdrd -> H2O + dGTP + trdox  (cytosol)

65. P1,P4-Bis(5'-nucleosyl)-tetraphosphate nucleotidebisphosphohydrolase, EC 3.6.1.41
   H2O + AppppA -> 2 ADP  (cytosol)

66. ADP:ATP adenylyltransferase, EC 2.7.7.53
   Phosphate + H+ + AppppA -> ATP + ADP  (cytosol)

67. P1,P4-Bis(5'-adenosyl) tetraphosphate nucleotidohydrolase, EC 3.6.1.17
   H2O + AppppA -> ATP + AMP  (cytosol)

68. ATP:adenylylsulfate 3'-phosphotransferase, EC 2.7.1.25
   ATP + APS -> ADP + 3-phosphoadenylylsulfate  (cytosol)

69. ATP:sulfate adenylyltransferase, EC 2.7.7.4
   ATP + Sulfate + H+ -> PPi + APS  (cytosol)

70. APS:ATP adenylyltransferase, EC 2.7.7.53
   ATP + APS -> Sulfate + H+ + AppppA  (cytosol)